Mycobacterium_fortuitum_subsp_fortuitum_DSM_46621 (opencobra/cobratoolbox): Glycerophospholipid metabolism
Organism: Mycolicibacterium fortuitum
151 reactions and 28 genes.

reaction | equation | compartment | EC | gene rule | PMID
S-adenosylhomocysteine nucleosidase | S-Adenosyl-L-homocysteine + H2O -> Adenine + S-Ribosyl-L-homocysteine | cytosol | 3.2.2.9 | - | -
14-methyl-hexa-decanoyl-ACP[acyl-carrier-protein] transferase | 14-methyl-hexa-decanoyl-ACP + CoA <-> acyl carrier protein + fa12coa,Anteiso-C17:0 CoA Anteisoheptadecanoyl-CoA | cytosol | - | g.25575.CDS.227 or g.25575.CDS.2996 or g.25575.CDS.4320 | -
2-methylbutanoyl-CoA[acyl-carrier-protein] transferase | 2-methylbutanoyl-CoA(4-) + acyl carrier protein <-> 2-methylbutanoyl-ACP,2-methylbutyryl-ACP + CoA | cytosol | - | g.25575.CDS.2996 or g.25575.CDS.227 or g.25575.CDS.4320 | -
12-methyl-tetra-decanoyl-ACP[acyl-carrier-protein] transferase | 12-methyl-tetra-decanoyl-ACP + CoA <-> acyl carrier protein + fa4coa,Anteiso-C15:0 CoA Anteisopentadecanoyl-CoA | cytosol | - | g.25575.CDS.4320 or g.25575.CDS.2996 or g.25575.CDS.227 | -
2-methylpropionyl-CoA[acyl-carrier-protein] transferase | acyl carrier protein + isobutyryl-CoA(4-) <-> 2-methylpropionyl-ACP,isobutyryl-ACP + CoA | cytosol | - | g.25575.CDS.227 or g.25575.CDS.2996 or g.25575.CDS.4320 | -
14-methyl-pentadecanoyl-ACP[acyl-carrier-protein] transferase | 14-methyl-pentadecanoyl-ACP + CoA <-> acyl carrier protein + fa6coa,Iso-C16:0 CoA Isohexadecanoyl-CoA | cytosol | - | g.25575.CDS.2996 or g.25575.CDS.227 or g.25575.CDS.4320 | -
15-methyl-hexa-decanoyl-ACP[acyl-carrier-protein] transferase | 15-methyl-hexa-decanoyl-ACP + CoA <-> acyl carrier protein + fa11coa, Iso-C17:0 CoA Isoheptadecanoyl-CoA | cytosol | - | g.25575.CDS.2996 or g.25575.CDS.227 or g.25575.CDS.4320 | -
13-methyl-tetra-decanoyl-ACP[acyl-carrier-protein] transferase | 13-methyl-tetra-decanoyl-ACP + CoA <-> acyl carrier protein + fa3coa,Iso-C15:0 CoA Isopentadecanoyl-CoA | cytosol | - | g.25575.CDS.4320 or g.25575.CDS.227 or g.25575.CDS.2996 | -
12-methyl-tridecanoyl-ACP[acyl-carrier-protein] transferase | 12-methyl-tridecanoyl-ACP + CoA <-> acyl carrier protein + fa1coa,Iso-C14:0 CoA Isotetradecanoyl-CoA | cytosol | - | g.25575.CDS.227 or g.25575.CDS.2996 or g.25575.CDS.4320 | -
3-methylbutanoyl-CoA[acyl-carrier-protein] transferase | acyl carrier protein + Isovaleryl-CoA <-> 3-methylbutanoyl-ACP,isovaleryl-ACP + CoA | cytosol | - | g.25575.CDS.4320 or g.25575.CDS.227 or g.25575.CDS.2996 | -
hexadecanoyl-ACP[acyl-carrier-protein] transferase | CoA + Palmitoyl-ACP (n-C16:0ACP) <-> acyl carrier protein + Palmitoyl-CoA (n-C16:0CoA) | cytosol | - | g.25575.CDS.2996 or g.25575.CDS.227 or g.25575.CDS.4320 | -
stearyl-ACP[acyl-carrier-protein] transferase | CoA + Octadecanoyl-ACP (n-C18:0ACP) <-> acyl carrier protein + Stearoyl-CoA (n-C18:0CoA) | cytosol | - | g.25575.CDS.227 or g.25575.CDS.2996 or g.25575.CDS.4320 | -
tetradecanoyl-ACP[acyl-carrier-protein] transferase | CoA + Myristoyl-ACP (n-C14:0ACP) <-> acyl carrier protein + Tetradecanoyl-CoA (n-C14:0CoA) | cytosol | - | g.25575.CDS.227 or g.25575.CDS.2996 or g.25575.CDS.4320 | -
myristoyl-1-acylglycerol-3-phosphate O-acyltransferase | 1-tetradecanoyl-sn-glycerol 3-phosphate + Tetradecanoyl-CoA (n-C14:0CoA) -> CoA + 1,2-ditetradecanoyl-sn-glycerol 3-phosphate | cytosol | - | g.25575.CDS.2089 or g.25575.CDS.2497 or g.25575.CDS.820 or g.25575.CDS.577 or g.25575.CDS.3620 or g.25575.CDS.4570 | -
CDP-diacylglycerol synthetase (n-C14:0) | CTP + H+ + 1,2-ditetradecanoyl-sn-glycerol 3-phosphate -> CDP-1,2-ditetradecanoylglycerol + Diphosphate | cytosol | 2.7.7.41 | g.25575.CDS.3346 | -
Phosphatidylglycerol synthase (n-C14:0) | CDP-1,2-ditetradecanoylglycerol + Glycerol 3-phosphate -> CMP + H+ + Phosphatidylglycerophosphate (ditetradecanoyl, n-C14:0) | cytosol | - | g.25575.CDS.4196 or g.25575.CDS.1562 or g.25575.CDS.2132 | -
Phosphatidylserine syntase (n-C14:0) | CDP-1,2-ditetradecanoylglycerol + L-serine -> CMP + H+ + phosphatidylserine (ditetradecanoyl, n-C14:0) | cytosol | - | g.25575.CDS.5802 | -
Phosphatidylserine decarboxylase (n-C14:0) | H+ + phosphatidylserine (ditetradecanoyl, n-C14:0) -> CO2 + phosphatidylethanolamine (ditetradecanoyl, n-C14:0) | cytosol | - | g.25575.CDS.5688 | -
stearoyl-1-acylglycerol-3-phosphate O-acyltransferase | 1-octadecanoyl-sn-glycerol 3-phosphate + Stearoyl-CoA (n-C18:0CoA) -> CoA + 1,2-dioctadecanoyl-sn-glycerol 3-phosphate | cytosol | - | g.25575.CDS.3620 or g.25575.CDS.4570 or g.25575.CDS.820 or g.25575.CDS.577 or g.25575.CDS.2497 or g.25575.CDS.2089 | -
CDP-diacylglycerol synthetase (n-C18:0) | CTP + H+ + 1,2-dioctadecanoyl-sn-glycerol 3-phosphate -> CDP-1,2-dioctadecanoylglycerol + Diphosphate | cytosol | 2.7.7.41 | g.25575.CDS.3346 | -
Phosphatidylglycerol synthase (n-C18:0) | CDP-1,2-dioctadecanoylglycerol + Glycerol 3-phosphate -> CMP + H+ + Phosphatidylglycerophosphate (dioctadecanoyl, n-C18:0) | cytosol | 2.7.8.5 | g.25575.CDS.4196 or g.25575.CDS.1562 or g.25575.CDS.2132 | -
phosphatidylglycerol phosphate phosphatase (n-C18:0) | H2O + Phosphatidylglycerophosphate (dioctadecanoyl, n-C18:0) -> Phosphatidylglycerol (dioctadecanoyl, n-C18:0) + phosphate | cytosol | 3.1.3.27 | unknown gene | -
stearoyl-cardiolipin synthase | 2 Phosphatidylglycerol (dioctadecanoyl, n-C18:0) <-> cardiolipin (tetraoctadecanoyl, n-C18:0) + Glycerol | cytosol | - | unknown gene | -
anteisoheptadecanoyl-cardiolipin synthase | 2 Phosphatidylglycerol (14-methyl-hexadecanoyl, anteiso-C17) <-> cardiolipin (14-methyl-hexadecanoyl, anteiso-C17) + Glycerol | cytosol | - | unknown gene | -
isoheptadecanoyl-cardiolipin synthase | 2 Phosphatidylglycerol (15-methyl-hexadecanoyl, iso-C17) <-> cardiolipin (15-methyl-hexadecanoyl, iso-C17) + Glycerol | cytosol | - | unknown gene | -
Glycerol Kinase | ATP + Glycerol -> ADP + Glycerol 3-phosphate + H+ | cytosol | 2.7.1.30 | g.25575.CDS.4402 or g.25575.CDS.1840 | -
glycerol-3-phosphate acyltransferase (C12:0) | Dodecanoyl-ACP (n-C12:0ACP) + Glycerol 3-phosphate -> 1-acyl-sn-glycerol 3-phosphate(2-) + acyl carrier protein | cytosol | 2.3.1.15 | g.25575.CDS.689 | -
1-tetradecanoyl-sn-glycerol 3-phosphate O-acyltransferase (n-C12:0) | 1-acyl-sn-glycerol 3-phosphate(2-) + Dodecanoyl-ACP (n-C12:0ACP) -> acyl carrier protein + 1,2-didodecanoyl-sn-glycerol 3-phosphate | cytosol | 2.3.1.51 | g.25575.CDS.4570 or g.25575.CDS.3620 or g.25575.CDS.577 or g.25575.CDS.820 or g.25575.CDS.2497 or g.25575.CDS.2089 | -
CDP-diacylglycerol synthetase (n-C12:0) | CTP + H+ + 1,2-didodecanoyl-sn-glycerol 3-phosphate -> CDP-1,2-didodecanoylglycerol + Diphosphate | cytosol | 2.7.7.41 | g.25575.CDS.3346 | -
Phosphatidylglycerol synthase (n-C12:0) | CDP-1,2-didodecanoylglycerol + Glycerol 3-phosphate -> CMP + H+ + Phosphatidylglycerophosphate (didodecanoyl, n-C12:0) | cytosol | 2.7.8.5 | g.25575.CDS.4196 or g.25575.CDS.1562 or g.25575.CDS.2132 | -
Phosphatidylserine syntase (n-C12:0) | CDP-1,2-didodecanoylglycerol + L-serine -> CMP + H+ + phosphatidylserine (didodecanoyl, n-C12:0) | cytosol | 2.7.8.8 | g.25575.CDS.5802 | -
Phosphatidylserine decarboxylase (n-C12:0) | H+ + phosphatidylserine (didodecanoyl, n-C12:0) -> CO2 + phosphatidylethanolamine (didodecanoyl, n-C12:0) | cytosol | 4.1.1.65 | g.25575.CDS.5688 | -
Lysophospholipase L1 (2-acylglycerophosphotidate, n-C12:0) | 1-acyl-sn-glycerol 3-phosphate(2-) + H2O -> laurate + Glycerol 3-phosphate + H+ | cytosol | - | g.25575.CDS.1756 or g.25575.CDS.3169 | -
glycerol-3-phosphate acyltransferase (C14:0) | Glycerol 3-phosphate + Myristoyl-ACP (n-C14:0ACP) -> 1-tetradecanoyl-sn-glycerol 3-phosphate + acyl carrier protein | cytosol | 2.3.1.15 | g.25575.CDS.689 | -
1-tetradecanoyl-sn-glycerol 3-phosphate O-acyltransferase (n-C14:0) | 1-tetradecanoyl-sn-glycerol 3-phosphate + Myristoyl-ACP (n-C14:0ACP) -> acyl carrier protein + 1,2-ditetradecanoyl-sn-glycerol 3-phosphate | cytosol | 2.3.1.51 | g.25575.CDS.2497 or g.25575.CDS.820 or g.25575.CDS.577 or g.25575.CDS.4570 or g.25575.CDS.3620 or g.25575.CDS.2089 | -
Lysophospholipase L1 (2-acylglycerophosphotidate, n-C14:0) | 1-tetradecanoyl-sn-glycerol 3-phosphate + H2O -> Glycerol 3-phosphate + H+ + tetradecanoate (n-C14:0) | cytosol | - | g.25575.CDS.1756 or g.25575.CDS.3169 | -
glycerol-3-phosphate acyltransferase (C14:1) | Glycerol 3-phosphate + cis-tetradec-7-enoyl-[acyl-carrier protein] (n-C14:1) -> 1-tetradec-7-enoyl-sn-glycerol 3-phosphate + acyl carrier protein | cytosol | 2.3.1.15 | g.25575.CDS.689 | -
1-tetradec-7-enoyl-sn-glycerol 3-phosphate O-acyltransferase (n-C14:1) | 1-tetradec-7-enoyl-sn-glycerol 3-phosphate + cis-tetradec-7-enoyl-[acyl-carrier protein] (n-C14:1) -> acyl carrier protein + 1,2-ditetradec-7-enoyl-sn-glycerol 3-phosphate | cytosol | 2.3.1.51 | g.25575.CDS.2497 or g.25575.CDS.820 or g.25575.CDS.577 or g.25575.CDS.3620 or g.25575.CDS.4570 or g.25575.CDS.2089 | -
CDP-diacylglycerol synthetase (n-C14:1) | CTP + H+ + 1,2-ditetradec-7-enoyl-sn-glycerol 3-phosphate -> CDP-1,2-ditetradec-7-enoylglycerol + Diphosphate | cytosol | 2.7.7.41 | g.25575.CDS.3346 | -
Phosphatidylglycerol synthase (n-C14:1) | CDP-1,2-ditetradec-7-enoylglycerol + Glycerol 3-phosphate -> CMP + H+ + Phosphatidylglycerophosphate (ditetradec-7-enoyl, n-C14:1) | cytosol | - | g.25575.CDS.1562 or g.25575.CDS.4196 or g.25575.CDS.2132 | -
Phosphatidylserine syntase (n-C14:1) | CDP-1,2-ditetradec-7-enoylglycerol + L-serine -> CMP + H+ + phosphatidylserine (ditetradec-7-enoyl, n-C14:1) | cytosol | - | g.25575.CDS.5802 | -
Phosphatidylserine decarboxylase (n-C14:1) | H+ + phosphatidylserine (ditetradec-7-enoyl, n-C14:1) -> CO2 + phosphatidylethanolamine (ditetradec-7-enoyl, n-C14:1) | cytosol | - | g.25575.CDS.5688 | -
Lysophospholipase L1 (2-acylglycerophosphotidate, n-C14:1) | 1-tetradec-7-enoyl-sn-glycerol 3-phosphate + H2O -> Glycerol 3-phosphate + H+ + tetradecenoate (n-C14:1) | cytosol | - | g.25575.CDS.3169 or g.25575.CDS.1756 | -
glycerol-3-phosphate acyltransferase (C16:0) | Glycerol 3-phosphate + Palmitoyl-ACP (n-C16:0ACP) -> 1-hexadecanoyl-sn-glycerol 3-phosphate + acyl carrier protein | cytosol | 2.3.1.15 | g.25575.CDS.689 | -
palmitoyl-1-acylglycerol-3-phosphate O-acyltransferase | 1-hexadecanoyl-sn-glycerol 3-phosphate + Palmitoyl-CoA (n-C16:0CoA) -> CoA + 1,2-dihexadecanoyl-sn-glycerol 3-phosphate | cytosol | - | g.25575.CDS.4570 or g.25575.CDS.3620 or g.25575.CDS.820 or g.25575.CDS.2497 or g.25575.CDS.577 or g.25575.CDS.2089 | -
CDP-diacylglycerol synthetase (n-C16:0) | CTP + H+ + 1,2-dihexadecanoyl-sn-glycerol 3-phosphate -> CDP-1,2-dihexadecanoylglycerol + Diphosphate | cytosol | 2.7.7.41 | g.25575.CDS.3346 | -
Phosphatidylglycerol synthase (n-C16:0) | CDP-1,2-dihexadecanoylglycerol + Glycerol 3-phosphate -> CMP + H+ + Phosphatidylglycerophosphate (dihexadecanoyl, n-C16:0) | cytosol | 2.7.8.5 | g.25575.CDS.2132 or g.25575.CDS.4196 or g.25575.CDS.1562 | -
Phosphatidylserine syntase (n-C16:0) | CDP-1,2-dihexadecanoylglycerol + L-serine -> CMP + H+ + phosphatidylserine (dihexadecanoyl, n-C16:0) | cytosol | 2.7.8.8 | g.25575.CDS.5802 | -
Phosphatidylserine decarboxylase (n-C16:0) | H+ + phosphatidylserine (dihexadecanoyl, n-C16:0) -> CO2 + phosphatidylethanolamine (dihexadecanoyl, n-C16:0) | cytosol | 4.1.1.65 | g.25575.CDS.5688 | -
1-hexadecanoyl-sn-glycerol 3-phosphate O-acyltransferase (n-C16:0) | 1-hexadecanoyl-sn-glycerol 3-phosphate + Palmitoyl-ACP (n-C16:0ACP) -> acyl carrier protein + 1,2-dihexadecanoyl-sn-glycerol 3-phosphate | cytosol | 2.3.1.51 | g.25575.CDS.2089 or g.25575.CDS.3620 or g.25575.CDS.4570 or g.25575.CDS.577 or g.25575.CDS.820 or g.25575.CDS.2497 | -
Lysophospholipase L1 (2-acylglycerophosphotidate, n-C16:0) | 1-hexadecanoyl-sn-glycerol 3-phosphate + H2O -> Glycerol 3-phosphate + H+ + Hexadecanoate (n-C16:0) | cytosol | - | g.25575.CDS.1756 or g.25575.CDS.3169 | -
glycerol-3-phosphate acyltransferase (C16:1) | Glycerol 3-phosphate + cis-hexadec-9-enoyl-[acyl-carrier protein] (n-C16:1) -> 1-hexadec-9-enoyl-sn-glycerol 3-phosphate + acyl carrier protein | cytosol | 2.3.1.15 | g.25575.CDS.689 | -
1-hexadec-7-enoyl-sn-glycerol 3-phosphate O-acyltransferase (n-C16:1) | 1-hexadec-9-enoyl-sn-glycerol 3-phosphate + cis-hexadec-9-enoyl-[acyl-carrier protein] (n-C16:1) -> acyl carrier protein + 1,2-dihexadec-9-enoyl-sn-glycerol 3-phosphate | cytosol | 2.3.1.51 | g.25575.CDS.2497 or g.25575.CDS.820 or g.25575.CDS.577 or g.25575.CDS.4570 or g.25575.CDS.3620 or g.25575.CDS.2089 | -
CDP-diacylglycerol synthetase (n-C16:1) | CTP + H+ + 1,2-dihexadec-9-enoyl-sn-glycerol 3-phosphate -> CDP-1,2-dihexadec-9-enoylglycerol + Diphosphate | cytosol | 2.7.7.41 | g.25575.CDS.3346 | -
Phosphatidylglycerol synthase (n-C16:1) | CDP-1,2-dihexadec-9-enoylglycerol + Glycerol 3-phosphate -> CMP + H+ + Phosphatidylglycerophosphate (dihexadec-9-enoyl, n-C16:1) | cytosol | 2.7.8.5 | g.25575.CDS.2132 or g.25575.CDS.4196 or g.25575.CDS.1562 | -
Phosphatidylserine syntase (n-C16:1) | CDP-1,2-dihexadec-9-enoylglycerol + L-serine -> CMP + H+ + phosphatidylserine (dihexadec-9-enoyl, n-C16:1) | cytosol | 2.7.8.8 | g.25575.CDS.5802 | -
Phosphatidylserine decarboxylase (n-C16:1) | H+ + phosphatidylserine (dihexadec-9-enoyl, n-C16:1) -> CO2 + phosphatidylethanolamine (dihexadec-9enoyl, n-C16:1) | cytosol | 4.1.1.65 | g.25575.CDS.5688 | -
Lysophospholipase L1 (2-acylglycerophosphotidate, n-C16:1) | 1-hexadec-9-enoyl-sn-glycerol 3-phosphate + H2O -> Glycerol 3-phosphate + H+ + Hexadecenoate (n-C16:1) | cytosol | - | g.25575.CDS.3169 or g.25575.CDS.1756 | -
glycerol-3-phosphate acyltransferase (C18:0) | Glycerol 3-phosphate + Octadecanoyl-ACP (n-C18:0ACP) -> 1-octadecanoyl-sn-glycerol 3-phosphate + acyl carrier protein | cytosol | 2.3.1.15 | g.25575.CDS.689 | -
1-octadecanoyl-sn-glycerol 3-phosphate O-acyltransferase (n-C18:0) | 1-octadecanoyl-sn-glycerol 3-phosphate + Octadecanoyl-ACP (n-C18:0ACP) -> acyl carrier protein + 1,2-dioctadecanoyl-sn-glycerol 3-phosphate | cytosol | 2.3.1.51 | g.25575.CDS.2089 or g.25575.CDS.3620 or g.25575.CDS.4570 or g.25575.CDS.820 or g.25575.CDS.577 or g.25575.CDS.2497 | -
Lysophospholipase L1 (2-acylglycerophosphotidate, n-C18:0) | 1-octadecanoyl-sn-glycerol 3-phosphate + H2O -> Glycerol 3-phosphate + H+ + octadecanoate (n-C18:0) | cytosol | - | g.25575.CDS.3169 or g.25575.CDS.1756 | -
glycerol-3-phosphate acyltransferase (C18:1) | Glycerol 3-phosphate + cis-octadec-11-enoyl-[acyl-carrier protein] (n-C18:1) -> 1-octadec-11-enoyl-sn-glycerol 3-phosphate + acyl carrier protein | cytosol | 2.3.1.15 | g.25575.CDS.689 | -
1-octadec-7-enoyl-sn-glycerol 3-phosphate O-acyltransferase (n-C18:1) | 1-octadec-11-enoyl-sn-glycerol 3-phosphate + cis-octadec-11-enoyl-[acyl-carrier protein] (n-C18:1) -> acyl carrier protein + 1,2-dioctadec-11-enoyl-sn-glycerol 3-phosphate | cytosol | 2.3.1.51 | g.25575.CDS.2089 or g.25575.CDS.820 or g.25575.CDS.2497 or g.25575.CDS.577 or g.25575.CDS.4570 or g.25575.CDS.3620 | -
CDP-diacylglycerol synthetase (n-C18:1) | CTP + H+ + 1,2-dioctadec-11-enoyl-sn-glycerol 3-phosphate -> CDP-1,2-dioctadec-11-enoylglycerol + Diphosphate | cytosol | 2.7.7.41 | g.25575.CDS.3346 | -
Phosphatidylglycerol synthase (n-C18:1) | CDP-1,2-dioctadec-11-enoylglycerol + Glycerol 3-phosphate -> CMP + H+ + Phosphatidylglycerophosphate (dioctadec-11-enoyl, n-C18:1) | cytosol | 2.7.8.5 | g.25575.CDS.4196 or g.25575.CDS.1562 or g.25575.CDS.2132 | -
Phosphatidylserine syntase (n-C18:1) | CDP-1,2-dioctadec-11-enoylglycerol + L-serine -> CMP + H+ + phosphatidylserine (dioctadec-11-enoyl, n-C18:1) | cytosol | 2.7.8.8 | g.25575.CDS.5802 | -
Phosphatidylserine decarboxylase (n-C18:1) | H+ + phosphatidylserine (dioctadec-11-enoyl, n-C18:1) -> CO2 + phosphatidylethanolamine (dioctadec-11-enoyl, n-C18:1) | cytosol | 4.1.1.65 | g.25575.CDS.5688 | -
Lysophospholipase L1 (2-acylglycerophosphotidate, n-C18:1) | 1-octadec-11-enoyl-sn-glycerol 3-phosphate + H2O -> Glycerol 3-phosphate + H+ + octadecenoate (n-C18:1) | cytosol | - | g.25575.CDS.1756 or g.25575.CDS.3169 | -
anteisopentadecanoyl-glycerol-3-phosphate O-acyltransferase | fa4coa,Anteiso-C15:0 CoA Anteisopentadecanoyl-CoA + Glycerol 3-phosphate + H+ -> 1-anteisopentadecanoyl-sn-glycerol 3-phosphate (12-methyl-tetradecanoyl, anteiso-C15) + CoA | cytosol | - | g.25575.CDS.689 | -
anteisopentadecanoyl-1-acylglycerol-3-phosphate O-acyltransferase | 1-anteisopentadecanoyl-sn-glycerol 3-phosphate (12-methyl-tetradecanoyl, anteiso-C15) + fa4coa,Anteiso-C15:0 CoA Anteisopentadecanoyl-CoA -> CoA + H+ + 1,2-dianteisopentadecanoyl-sn-glycerol 3-phosphate (12-methyl-tetradecanoyl, anteiso-C15) | cytosol | - | g.25575.CDS.820 or g.25575.CDS.2497 or g.25575.CDS.577 or g.25575.CDS.4570 or g.25575.CDS.3620 or g.25575.CDS.2089 | -
anteisopentadecanoyl-phosphatidate cytidylyltransferase | CTP + H+ + 1,2-dianteisopentadecanoyl-sn-glycerol 3-phosphate (12-methyl-tetradecanoyl, anteiso-C15) -> CDP-1,2-dianteisopentadecanoylglycerol (12-methyl-tetradecanoyl, anteiso-C15) + Diphosphate | cytosol | - | g.25575.CDS.3346 | -
anteisopentadecanoyl-CDPdiacylglycerolsn-glycerol-3-phosphate 3-phosphatidyltransferase | CDP-1,2-dianteisopentadecanoylglycerol (12-methyl-tetradecanoyl, anteiso-C15) + Glycerol 3-phosphate -> CMP + H+ + Phosphatidylglycerophosphate (12-methyl-tetradecanoyl, anteiso-C15) | cytosol | - | g.25575.CDS.4196 or g.25575.CDS.1562 or g.25575.CDS.2132 | -
anteisopentadecanoyl-CDPdiacylglycerol-serine O-phosphatidyltransferase | CDP-1,2-dianteisopentadecanoylglycerol (12-methyl-tetradecanoyl, anteiso-C15) + L-serine -> CMP + H+ + Phosphatidylserine (12-methyl-tetradecanoyl, anteiso-C15) | cytosol | - | g.25575.CDS.5802 | -
anteisopentadecanoyl-phosphatidylserine decarboxylase | H+ + Phosphatidylserine (12-methyl-tetradecanoyl, anteiso-C15) -> CO2 + Phosphatidylethanolamine (12-methyl-tetradecanoyl, anteiso-C15) | cytosol | - | g.25575.CDS.5688 | -
anteisoheptadecanoyl-glycerol-3-phosphate O-acyltransferase | fa12coa,Anteiso-C17:0 CoA Anteisoheptadecanoyl-CoA + Glycerol 3-phosphate -> 1-anteisoheptadecanoyl-sn-glycerol 3-phosphate (14-methyl-hexadecanoyl, anteiso-C17) + CoA | cytosol | - | g.25575.CDS.689 | -
anteisoheptadecanoyl-1-acylglycerol-3-phosphate O-acyltransferase | 1-anteisoheptadecanoyl-sn-glycerol 3-phosphate (14-methyl-hexadecanoyl, anteiso-C17) + fa12coa,Anteiso-C17:0 CoA Anteisoheptadecanoyl-CoA -> CoA + 1,2-dianteisoheptadecanoyl-sn-glycerol 3-phosphate (14-methyl-hexadecanoyl, anteiso-C17) | cytosol | - | g.25575.CDS.2089 or g.25575.CDS.2497 or g.25575.CDS.820 or g.25575.CDS.577 or g.25575.CDS.4570 or g.25575.CDS.3620 | -
anteisoheptadecanoyl-phosphatidate cytidylyltransferase | CTP + H+ + 1,2-dianteisoheptadecanoyl-sn-glycerol 3-phosphate (14-methyl-hexadecanoyl, anteiso-C17) -> CDP-1,2-dianteisoheptadecanoylglycerol (14-methyl-hexadecanoyl, anteiso-C17) + Diphosphate | cytosol | - | g.25575.CDS.3346 | -
anteisoheptadecanoyl-CDPdiacylglycerolsn-glycerol-3-phosphate 3-phosphatidyltransferase | CDP-1,2-dianteisoheptadecanoylglycerol (14-methyl-hexadecanoyl, anteiso-C17) + Glycerol 3-phosphate -> CMP + H+ + Phosphatidylglycerophosphate (14-methyl-hexadecanoyl, anteiso-C17) | cytosol | - | g.25575.CDS.2132 or g.25575.CDS.4196 or g.25575.CDS.1562 | -
anteisoheptadecanoyl-Phosphatidylglycerophosphate phosphohydrolase | H2O + Phosphatidylglycerophosphate (14-methyl-hexadecanoyl, anteiso-C17) -> Phosphatidylglycerol (14-methyl-hexadecanoyl, anteiso-C17) + phosphate | cytosol | - | unknown gene | -
anteisoheptadecanoyl-CDPdiacylglycerol-serine O-phosphatidyltransferase | CDP-1,2-dianteisoheptadecanoylglycerol (14-methyl-hexadecanoyl, anteiso-C17) + L-serine -> CMP + H+ + Phosphatidylserine (14-methyl-hexadecanoyl, anteiso-C17) | cytosol | - | g.25575.CDS.5802 | -
anteisoheptadecanoyl-phosphatidylserine decarboxylase | H+ + Phosphatidylserine (14-methyl-hexadecanoyl, anteiso-C17) -> CO2 + Phosphatidylethanolamine (14-methyl-hexadecanoyl, anteiso-C17) | cytosol | - | g.25575.CDS.5688 | -
isotetradecanoyl-glycerol-3-phosphate O-acyltransferase | Glycerol 3-phosphate + H+ + fa1coa,Iso-C14:0 CoA Isotetradecanoyl-CoA -> 1-isotetradecanoyl-sn-glycerol 3-phosphate (12-methyl-tridecanoyl, iso-C14) + CoA | cytosol | - | g.25575.CDS.689 | -
isotetradecanoyl-1-acylglycerol-3-phosphate O-acyltransferase | 1-isotetradecanoyl-sn-glycerol 3-phosphate (12-methyl-tridecanoyl, iso-C14) + fa1coa,Iso-C14:0 CoA Isotetradecanoyl-CoA -> CoA + H+ + 1,2-diisotetradecanoyl-sn-glycerol 3-phosphate (12-methyl-tridecanoyl, iso-C14) | cytosol | - | g.25575.CDS.2089 or g.25575.CDS.820 or g.25575.CDS.577 or g.25575.CDS.2497 or g.25575.CDS.3620 or g.25575.CDS.4570 | -
isotetradecanoyl-phosphatidate cytidylyltransferase | CTP + H+ + 1,2-diisotetradecanoyl-sn-glycerol 3-phosphate (12-methyl-tridecanoyl, iso-C14) -> CDP-1,2-diisotetradecanoylglycerol (12-methyl-tridecanoyl, iso-C14) + Diphosphate | cytosol | - | g.25575.CDS.3346 | -
isotetradecanoyl-CDPdiacylglycerolsn-glycerol-3-phosphate 3-phosphatidyltransferase | CDP-1,2-diisotetradecanoylglycerol (12-methyl-tridecanoyl, iso-C14) + Glycerol 3-phosphate -> CMP + H+ + Phosphatidylglycerophosphate (12-methyltridecanoyl, iso-C14) | cytosol | - | g.25575.CDS.2132 or g.25575.CDS.4196 or g.25575.CDS.1562 | -
isotetradecanoyl-CDPdiacylglycerol-serine O-phosphatidyltransferase | CDP-1,2-diisotetradecanoylglycerol (12-methyl-tridecanoyl, iso-C14) + L-serine -> CMP + H+ + Phosphatidylserine (12-methyl-tridecanoyl, iso-C14) | cytosol | - | g.25575.CDS.5802 | -
isotetradecanoyl-phosphatidylserine decarboxylase | H+ + Phosphatidylserine (12-methyl-tridecanoyl, iso-C14) -> CO2 + Phosphatidylethanolamine (12-methyl-tridecanoyl, iso-C14) | cytosol | - | g.25575.CDS.5688 | -
isopentadecanoyl-glycerol-3-phosphate O-acyltransferase | Glycerol 3-phosphate + H+ + fa3coa,Iso-C15:0 CoA Isopentadecanoyl-CoA -> 1-isopentadecanoyl-sn-glycerol 3-phosphate (13-methyl-tetradecanoyl, iso-C15) + CoA | cytosol | - | g.25575.CDS.689 | -
isopentadecanoyl-1-acylglycerol-3-phosphate O-acyltransferase | 1-isopentadecanoyl-sn-glycerol 3-phosphate (13-methyl-tetradecanoyl, iso-C15) + fa3coa,Iso-C15:0 CoA Isopentadecanoyl-CoA -> CoA + H+ + 1,2-diisopentadecanoyl-sn-glycerol 3-phosphate (13-methyl-tetradecanoyl, iso-C15) | cytosol | - | g.25575.CDS.2497 or g.25575.CDS.820 or g.25575.CDS.577 or g.25575.CDS.4570 or g.25575.CDS.3620 or g.25575.CDS.2089 | -
isopentadecanoyl-phosphatidate cytidylyltransferase | CTP + H+ + 1,2-diisopentadecanoyl-sn-glycerol 3-phosphate (13-methyl-tetradecanoyl, iso-C15) -> CDP-1,2-diisopentadecanoylglycerol (13-methyl-tetradecanoyl, iso-C15) + Diphosphate | cytosol | - | g.25575.CDS.3346 | -
isopentadecanoyl-CDPdiacylglycerolsn-glycerol-3-phosphate 3-phosphatidyltransferase | CDP-1,2-diisopentadecanoylglycerol (13-methyl-tetradecanoyl, iso-C15) + Glycerol 3-phosphate -> CMP + H+ + Phosphatidylglycerophosphate (13-methyltetradecanoyl, iso-C15) | cytosol | - | g.25575.CDS.2132 or g.25575.CDS.4196 or g.25575.CDS.1562 | -
isopentadecanoyl-CDPdiacylglycerol-serine O-phosphatidyltransferase | CDP-1,2-diisopentadecanoylglycerol (13-methyl-tetradecanoyl, iso-C15) + L-serine -> CMP + H+ + Phosphatidylserine (13-methyl-tetradecanoyl, iso-C15) | cytosol | - | g.25575.CDS.5802 | -
isopentadecanoyl-phosphatidylserine decarboxylase | H+ + Phosphatidylserine (13-methyl-tetradecanoyl, iso-C15) -> CO2 + Phosphatidylethanolamine (13-methyl-tetradecanoyl, iso-C15) | cytosol | - | g.25575.CDS.5688 | -
isohexadecanoyl-glycerol-3-phosphate O-acyltransferase | Glycerol 3-phosphate + H+ + fa6coa,Iso-C16:0 CoA Isohexadecanoyl-CoA -> 1-isohexadecanoyl-sn-glycerol 3-phosphate (14-methyl-pentadecanoyl, iso-C16) + CoA | cytosol | - | g.25575.CDS.689 | -
isohexadecanoyl-1-acylglycerol-3-phosphate O-acyltransferase | 1-isohexadecanoyl-sn-glycerol 3-phosphate (14-methyl-pentadecanoyl, iso-C16) + fa6coa,Iso-C16:0 CoA Isohexadecanoyl-CoA -> CoA + H+ + 1,2-diisohexadecanoyl-sn-glycerol 3-phosphate (14-methyl-pentadecanoyl, iso-C16) | cytosol | - | g.25575.CDS.3620 or g.25575.CDS.4570 or g.25575.CDS.2497 or g.25575.CDS.820 or g.25575.CDS.577 or g.25575.CDS.2089 | -
isohexadecanoyl-phosphatidate cytidylyltransferase | CTP + H+ + 1,2-diisohexadecanoyl-sn-glycerol 3-phosphate (14-methyl-pentadecanoyl, iso-C16) -> CDP-1,2-diisohexadecanoylglycerol (14-methyl-pentadecanoyl, iso-C16) + Diphosphate | cytosol | - | g.25575.CDS.3346 | -
isohexadecanoyl-CDPdiacylglycerolsn-glycerol-3-phosphate 3-phosphatidyltransferase | CDP-1,2-diisohexadecanoylglycerol (14-methyl-pentadecanoyl, iso-C16) + Glycerol 3-phosphate -> CMP + H+ + Phosphatidylglycerophosphate (14-methylpentadecanoyl, iso-C16) | cytosol | - | g.25575.CDS.2132 or g.25575.CDS.4196 or g.25575.CDS.1562 | -
isohexadecanoyl-CDPdiacylglycerol-serine O-phosphatidyltransferase | CDP-1,2-diisohexadecanoylglycerol (14-methyl-pentadecanoyl, iso-C16) + L-serine -> CMP + H+ + Phosphatidylserine (14-methyl-pentadecanoyl, iso-C16) | cytosol | - | g.25575.CDS.5802 | -
isohexadecanoyl-phosphatidylserine decarboxylase | H+ + Phosphatidylserine (14-methyl-pentadecanoyl, iso-C16) -> CO2 + Phosphatidylethanolamine (14-methyl-pentadecanoyl, iso-C16) | cytosol | - | g.25575.CDS.5688 | -
isoheptadecanoyl-glycerol-3-phosphate O-acyltransferase | Glycerol 3-phosphate + fa11coa, Iso-C17:0 CoA Isoheptadecanoyl-CoA -> 1-isoheptadecanoyl-sn-glycerol 3-phosphate (15-methyl-hexadecanoyl, iso-C17) + CoA | cytosol | - | g.25575.CDS.689 | -
isoheptadecanoyl-1-acylglycerol-3-phosphate O-acyltransferase | 1-isoheptadecanoyl-sn-glycerol 3-phosphate (15-methyl-hexadecanoyl, iso-C17) + fa11coa, Iso-C17:0 CoA Isoheptadecanoyl-CoA -> CoA + 1,2-diisoheptadecanoyl-sn-glycerol 3-phosphate (15-methyl-hexadecanoyl, iso-C17) | cytosol | - | g.25575.CDS.2089 or g.25575.CDS.4570 or g.25575.CDS.3620 or g.25575.CDS.820 or g.25575.CDS.2497 or g.25575.CDS.577 | -
isoheptadecanoyl-phosphatidate cytidylyltransferase | CTP + H+ + 1,2-diisoheptadecanoyl-sn-glycerol 3-phosphate (15-methyl-hexadecanoyl, iso-C17) -> CDP-1,2-diisoheptadecanoylglycerol (15-methyl-hexadecanoyl, iso-C17) + Diphosphate | cytosol | - | g.25575.CDS.3346 | -
isoheptadecanoyl-CDPdiacylglycerolsn-glycerol-3-phosphate 3-phosphatidyltransferase | CDP-1,2-diisoheptadecanoylglycerol (15-methyl-hexadecanoyl, iso-C17) + Glycerol 3-phosphate -> CMP + H+ + Phosphatidylglycerophosphate (15-methyl-hexadecanoyl, iso-C17) | cytosol | - | g.25575.CDS.2132 or g.25575.CDS.1562 or g.25575.CDS.4196 | -
isoheptadecanoyl-Phosphatidylglycerophosphate phosphohydrolase | H2O + Phosphatidylglycerophosphate (15-methyl-hexadecanoyl, iso-C17) -> Phosphatidylglycerol (15-methyl-hexadecanoyl, iso-C17) + phosphate | cytosol | - | unknown gene | -
isoheptadecanoyl-CDPdiacylglycerol-serine O-phosphatidyltransferase | CDP-1,2-diisoheptadecanoylglycerol (15-methyl-hexadecanoyl, iso-C17) + L-serine -> CMP + H+ + Phosphatidylserine (15-methyl-hexadecanoyl, iso-C17) | cytosol | - | g.25575.CDS.5802 | -
isoheptadecanoyl-phosphatidylserine decarboxylase | H+ + Phosphatidylserine (15-methyl-hexadecanoyl, iso-C17) -> CO2 + Phosphatidylethanolamine (15-methyl-hexadecanoyl, iso-C17) | cytosol | - | g.25575.CDS.5688 | -
Glycerol-3-Phosphate Dehydrogenase (NAD) | Glycerol 3-phosphate + NAD+ <-> Dihydroxyacetone phosphate + H+ + NADH | cytosol | 1.1.1.8, 1.1.1.94 | (g.25575.CDS.5533 or g.25575.CDS.1287) or (g.25575.CDS.5533 or g.25575.CDS.1287) | -
Alkaline Phosphatase | Dihydroxyacetone phosphate + H2O -> glycerone + phosphate | cytosol | 3.1.3, 3.1.3.1, 3.1.3.2 | g.25575.CDS.5519 or g.25575.CDS.814 | -
glycerol-3-phosphate dehydrogenase (NADP) | Glycerol 3-phosphate + NADP+ <-> Dihydroxyacetone phosphate + H+ + NADPH | cytosol | 1.1.1.94 | (g.25575.CDS.5533 or g.25575.CDS.1287) or (g.25575.CDS.1287 or g.25575.CDS.5533) | -
glycerol 3 phosphate dehydrogenase FAD irreversible | FAD + Glycerol 3-phosphate -> Dihydroxyacetone phosphate + FADH2 | cytosol | - | g.25575.CDS.2252 or g.25575.CDS.1350 | -
Phosphatidylserine syntase (n-C18:0) | CDP-1,2-dioctadecanoylglycerol + L-serine -> CMP + H+ + phosphatidylserine (dioctadecanoyl, n-C18:0) | cytosol | 2.7.8.8 | g.25575.CDS.5802 | -
Phosphatidylserine decarboxylase (n-C18:0) | H+ + phosphatidylserine (dioctadecanoyl, n-C18:0) -> CO2 + phosphatidylethanolamine (dioctadecanoyl, n-C18:0) | cytosol | 4.1.1.65 | g.25575.CDS.5688 | -
Glycerophosphodiester Phosphodiesterase (Glycerophosphocholine) | sn-Glycero-3-phosphocholine + H2O -> Choline + Glycerol 3-phosphate + H+ | cytosol | 3.1.4.2, 3.1.4.46 | g.25575.CDS.3247 | -
Lysophospholipase L1 (2-acylglycerophosphoethanolamine, n-C12:0) | 1-Acyl-sn-glycero-3-phosphoethanolamine (n-C12:0) + H2O -> laurate + sn-Glycero-3-phosphoethanolamine + H+ | cytosol | - | g.25575.CDS.3169 or g.25575.CDS.1756 | -
Glycerophosphodiester phosphodiesterase (Glycerophosphoethanolamine) | sn-Glycero-3-phosphoethanolamine + H2O -> Ethanolamine + Glycerol 3-phosphate + H+ | cytosol | 3.1.4.2, 3.1.4.46 | g.25575.CDS.3247 | -
Lysophospholipase L1 (2-acylglycerophosphoethanolamine, n-C14:0) | 1-Acyl-sn-glycero-3-phosphoethanolamine (n-C14:0) + H2O -> sn-Glycero-3-phosphoethanolamine + H+ + tetradecanoate (n-C14:0) | cytosol | - | g.25575.CDS.3169 or g.25575.CDS.1756 | -
Lysophospholipase L1 (2-acylglycerophosphoethanolamine, n-C14:1) | 1-Acyl-sn-glycero-3-phosphoethanolamine (n-C14:1) + H2O -> sn-Glycero-3-phosphoethanolamine + H+ + tetradecenoate (n-C14:1) | cytosol | - | g.25575.CDS.1756 or g.25575.CDS.3169 | -
Lysophospholipase L1 (2-acylglycerophosphoethanolamine, n-C16:0) | 1-Acyl-sn-glycero-3-phosphoethanolamine (n-C16:0) + H2O -> sn-Glycero-3-phosphoethanolamine + H+ + Hexadecanoate (n-C16:0) | cytosol | - | g.25575.CDS.3169 or g.25575.CDS.1756 | -
Lysophospholipase L1 (2-acylglycerophosphoethanolamine, n-C16:1) | 1-Acyl-sn-glycero-3-phosphoethanolamine (n-C16:1) + H2O -> sn-Glycero-3-phosphoethanolamine + H+ + Hexadecenoate (n-C16:1) | cytosol | - | g.25575.CDS.1756 or g.25575.CDS.3169 | -
Lysophospholipase L1 (2-acylglycerophosphoethanolamine, n-C18:0) | 1-Acyl-sn-glycero-3-phosphoethanolamine (n-C18:0) + H2O -> sn-Glycero-3-phosphoethanolamine + H+ + octadecanoate (n-C18:0) | cytosol | - | g.25575.CDS.3169 or g.25575.CDS.1756 | -
Lysophospholipase L1 (2-acylglycerophosphoethanolamine, n-C18:1) | 1-Acyl-sn-glycero-3-phosphoethanolamine (n-C18:1) + H2O -> sn-Glycero-3-phosphoethanolamine + H+ + octadecenoate (n-C18:1) | cytosol | - | g.25575.CDS.1756 or g.25575.CDS.3169 | -
Lysophospholipase L1 (2-acylglycerophosphoglycerol, n-C12:0) | 1-Acyl-sn-glycero-3-phosphoglycerol (n-C12:0) + H2O -> laurate + Glycerophosphoglycerol + H+ | cytosol | - | g.25575.CDS.1756 or g.25575.CDS.3169 | -
Glycerophosphodiester phosphodiesterase (Glycerophosphoglycerol) | Glycerophosphoglycerol + H2O -> Glycerol 3-phosphate + Glycerol + H+ | cytosol | 3.1.4.46 | g.25575.CDS.3247 | -
Lysophospholipase L1 (2-acylglycerophosphoglycerol, n-C14:0) | 1-Acyl-sn-glycero-3-phosphoglycerol (n-C14:0) + H2O -> Glycerophosphoglycerol + H+ + tetradecanoate (n-C14:0) | cytosol | - | g.25575.CDS.1756 or g.25575.CDS.3169 | -
Lysophospholipase L1 (2-acylglycerophosphoglycerol, n-C14:1) | 1-Acyl-sn-glycero-3-phosphoglycerol (n-C14:1) + H2O -> Glycerophosphoglycerol + H+ + tetradecenoate (n-C14:1) | cytosol | - | g.25575.CDS.3169 or g.25575.CDS.1756 | -
Lysophospholipase L1 (2-acylglycerophosphoglycerol, n-C16:0) | 1-Acyl-sn-glycero-3-phosphoglycerol (n-C16:0) + H2O -> Glycerophosphoglycerol + H+ + Hexadecanoate (n-C16:0) | cytosol | - | g.25575.CDS.3169 or g.25575.CDS.1756 | -
Lysophospholipase L1 (2-acylglycerophosphoglycerol, n-C16:1) | 1-Acyl-sn-glycero-3-phosphoglycerol (n-C16:1) + H2O -> Glycerophosphoglycerol + H+ + Hexadecenoate (n-C16:1) | cytosol | - | g.25575.CDS.3169 or g.25575.CDS.1756 | -
Lysophospholipase L1 (2-acylglycerophosphoglycerol, n-C18:0) | 1-Acyl-sn-glycero-3-phosphoglycerol (n-C18:0) + H2O -> Glycerophosphoglycerol + H+ + octadecanoate (n-C18:0) | cytosol | - | g.25575.CDS.3169 or g.25575.CDS.1756 | -
Lysophospholipase L1 (2-acylglycerophosphoglycerol, n-C18:1) | 1-Acyl-sn-glycero-3-phosphoglycerol (n-C18:1) + H2O -> Glycerophosphoglycerol + H+ + octadecenoate (n-C18:1) | cytosol | - | g.25575.CDS.1756 or g.25575.CDS.3169 | -
Lysophospholipase L2 (2-acylglycerophosphotidate, n-C12:0) | 2-dodecanoyl-sn-glycerol 3-phosphate + H2O -> laurate + Glycerol 3-phosphate + 2 H+ | cytosol | 3.1.1.5 | g.25575.CDS.1756 or g.25575.CDS.3169 | -
Lysophospholipase L2 (2-acylglycerophosphotidate, n-C14:0) | 2-tetradecanoyl-sn-glycerol 3-phosphate + H2O -> Glycerol 3-phosphate + 2 H+ + tetradecanoate (n-C14:0) | cytosol | 3.1.1.5 | g.25575.CDS.1756 or g.25575.CDS.3169 | -
Lysophospholipase L2 (2-acylglycerophosphotidate, n-C14:1) | 2-tetradec-7-enoyl-sn-glycerol 3-phosphate + H2O -> Glycerol 3-phosphate + 2 H+ + tetradecenoate (n-C14:1) | cytosol | 3.1.1.5 | g.25575.CDS.1756 or g.25575.CDS.3169 | -
Lysophospholipase L2 (2-acylglycerophosphotidate, n-C16:0) | 2-hexadecanoyl-sn-glycerol 3-phosphate + H2O -> Glycerol 3-phosphate + 2 H+ + Hexadecanoate (n-C16:0) | cytosol | 3.1.1.5 | g.25575.CDS.1756 or g.25575.CDS.3169 | -
Lysophospholipase L2 (2-acylglycerophosphotidate, n-C16:1) | 2-hexadec-9-enoyl-sn-glycerol 3-phosphate + H2O -> Glycerol 3-phosphate + 2 H+ + Hexadecenoate (n-C16:1) | cytosol | - | g.25575.CDS.3169 or g.25575.CDS.1756 | -
Lysophospholipase L2 (2-acylglycerophosphotidate, n-C18:0) | 2-octadecanoyl-sn-glycerol 3-phosphate + H2O -> Glycerol 3-phosphate + 2 H+ + octadecanoate (n-C18:0) | cytosol | 3.1.1.5 | g.25575.CDS.1756 or g.25575.CDS.3169 | -
Lysophospholipase L2 (2-acylglycerophosphotidate, n-C18:1) | 2-octadec-11-enoyl-sn-glycerol 3-phosphate + H2O -> Glycerol 3-phosphate + 2 H+ + octadecenoate (n-C18:1) | cytosol | - | g.25575.CDS.3169 or g.25575.CDS.1756 | -
Lysophospholipase L2 (2-acylglycerophosphoethanolamine, n-C12:0) | 2-Acyl-sn-glycero-3-phosphoethanolamine (n-C12:0) + H2O -> laurate + sn-Glycero-3-phosphoethanolamine + H+ | cytosol | - | g.25575.CDS.1756 or g.25575.CDS.3169 | -
Lysophospholipase L2 (2-acylglycerophosphoethanolamine, n-C14:0) | 2-Acyl-sn-glycero-3-phosphoethanolamine (n-C14:0) + H2O -> sn-Glycero-3-phosphoethanolamine + H+ + tetradecanoate (n-C14:0) | cytosol | - | g.25575.CDS.3169 or g.25575.CDS.1756 | -
Lysophospholipase L2 (2-acylglycerophosphoethanolamine, n-C14:1) | 2-Acyl-sn-glycero-3-phosphoethanolamine (n-C14:1) + H2O -> sn-Glycero-3-phosphoethanolamine + H+ + tetradecenoate (n-C14:1) | cytosol | - | g.25575.CDS.1756 or g.25575.CDS.3169 | -
Lysophospholipase L2 (2-acylglycerophosphoethanolamine, n-C16:0) | 2-Acyl-sn-glycero-3-phosphoethanolamine (n-C16:0) + H2O -> sn-Glycero-3-phosphoethanolamine + H+ + Hexadecanoate (n-C16:0) | cytosol | 3.1.1.5 | g.25575.CDS.1756 or g.25575.CDS.3169 | -
Lysophospholipase L2 (2-acylglycerophosphoethanolamine, n-C16:1) | 2-Acyl-sn-glycero-3-phosphoethanolamine (n-C16:1) + H2O -> sn-Glycero-3-phosphoethanolamine + H+ + Hexadecenoate (n-C16:1) | cytosol | - | g.25575.CDS.3169 or g.25575.CDS.1756 | -
Lysophospholipase L2 (2-acylglycerophosphoethanolamine, n-C18:0) | 2-Acyl-sn-glycero-3-phosphoethanolamine (n-C18:0) + H2O -> sn-Glycero-3-phosphoethanolamine + H+ + octadecanoate (n-C18:0) | cytosol | 3.1.1.5 | g.25575.CDS.3169 or g.25575.CDS.1756 | -
Lysophospholipase L2 (2-acylglycerophosphoethanolamine, n-C18:1) | 2-Acyl-sn-glycero-3-phosphoethanolamine (n-C18:1) + H2O -> sn-Glycero-3-phosphoethanolamine + H+ + octadecenoate (n-C18:1) | cytosol | - | g.25575.CDS.1756 or g.25575.CDS.3169 | -
Lysophospholipase L2 (2-acylglycerophosphoglycerol, n-C12:0) | 2-Acyl-sn-glycero-3-phosphoglycerol (n-C12:0) + H2O -> laurate + Glycerophosphoglycerol + H+ | cytosol | - | g.25575.CDS.3169 or g.25575.CDS.1756 | -
Lysophospholipase L2 (2-acylglycerophosphoglycerol, n-C14:0) | 2-Acyl-sn-glycero-3-phosphoglycerol (n-C14:0) + H2O -> Glycerophosphoglycerol + H+ + tetradecanoate (n-C14:0) | cytosol | - | g.25575.CDS.1756 or g.25575.CDS.3169 | -
Lysophospholipase L2 (2-acylglycerophosphoglycerol, n-C14:1) | 2-Acyl-sn-glycero-3-phosphoglycerol (n-C14:1) + H2O -> Glycerophosphoglycerol + H+ + tetradecenoate (n-C14:1) | cytosol | - | g.25575.CDS.3169 or g.25575.CDS.1756 | -
Lysophospholipase L2 (2-acylglycerophosphoglycerol, n-C16:0) | 2-Acyl-sn-glycero-3-phosphoglycerol (n-C16:0) + H2O -> Glycerophosphoglycerol + H+ + Hexadecanoate (n-C16:0) | cytosol | - | g.25575.CDS.3169 or g.25575.CDS.1756 | -
Lysophospholipase L2 (2-acylglycerophosphoglycerol, n-C16:1) | 2-Acyl-sn-glycero-3-phosphoglycerol (n-C16:1) + H2O -> Glycerophosphoglycerol + H+ + Hexadecenoate (n-C16:1) | cytosol | - | g.25575.CDS.3169 or g.25575.CDS.1756 | -
Lysophospholipase L2 (2-acylglycerophosphoglycerol, n-C18:0) | 2-Acyl-sn-glycero-3-phosphoglycerol (n-C18:0) + H2O -> Glycerophosphoglycerol + H+ + octadecanoate (n-C18:0) | cytosol | - | g.25575.CDS.1756 or g.25575.CDS.3169 | -
Lysophospholipase L2 (2-acylglycerophosphoglycerol, n-C18:1) | 2-Acyl-sn-glycero-3-phosphoglycerol (n-C18:1) + H2O -> Glycerophosphoglycerol + H+ + octadecenoate (n-C18:1) | cytosol | - | g.25575.CDS.1756 or g.25575.CDS.3169 | -
Phosphoethanolamine Cytidyltransferase | CTP + O-phosphonatoethanaminium(1-) + H+ -> CDP-ethanolamine(1-) + Diphosphate | cytosol | 2.7.7.14 | g.25575.CDS.5186 | -